Model Exported from COBRA Toolbox (emilpaulitz/PCM): MetaCyc:trans-lycopene biosynthesis II (oxygenic phototrophs and green sulfur bacteria)
Organism: an organism or community that the file does not name
3 reactions and 2 genes.

1. 7,9,7',9'-tetracis-lycopene cis-trans-isomerase, EC 5.2.1.13
   7,9,7',9'-tetracis-Lycopene + 8.28144 prot_Q9M9Y8 → Lycopene  (chloroplast)
   Genes: At1g06820
   Note: Imported from aragem model, gpr from Uniprot

2. 9,15,9'-tricis-zeta-carotene cis-trans-isomerase, EC 5.2.1.12
   9,15,9'-tricis-zeta-Carotene + 1.42176 prot_Q9SAC0 → 9,9'-dicis-zeta-Carotene  (chloroplast)
   Genes: At1g10830

3. 9,15,9'-tricis-zeta-carotene cis-trans-isomerase (reversible), EC 5.2.1.12
   9,9'-dicis-zeta-Carotene + 1.42176 prot_Q9SAC0 → 9,15,9'-tricis-zeta-Carotene  (chloroplast)
   Genes: At1g10830